One subsystem of iNRG857_1313 (pascalaldo/bigg_models_data), a genome-scale metabolic model of an organism or community that the file does not name: 50 reactions and 94 genes.

- ADP [cytosol] + Phosphate [cytosol] + 4 H+ [periplasm] ⇌ H2O [cytosol] + ATP [cytosol] + 3 H+ [cytosol]. ATP synthase (four protons for one ATP) (periplasm) (EC 3.6.3.14), encoded by ((NRG857_18605 and NRG857_18610 and NRG857_18615) and (NRG857_18580 and NRG857_18585 and NRG857_18590 and NRG857_18595 and NRG857_18600) and NRG857_18620) or ((NRG857_18605 and NRG857_18610 and NRG857_18615) and (NRG857_18580 and NRG857_18585 and NRG857_18590 and NRG857_18595 and NRG857_18600)).
- gamma-butyrobetainyl-CoA + L-Carnitine ⇌ L-Carnitinyl-CoA + gamma-butyrobetaine in the cytosol. gamma-butyrobetainyl-CoA: carnitine CoA transferase (EC 2.8.3.21), encoded by NRG857_00200.
- L-Carnitinyl-CoA ⇌ D-carnitinyl-CoA in the cytosol. carnitine-CoA racemase (EC 5.1.1), encoded by NRG857_00190.
- L-Carnitine + crotonobetainyl-CoA ⇌ crotonobetaine + L-Carnitinyl-CoA in the cytosol. crotonobetainyl-CoA: carnitine CoA transferase (EC 2.8.3.21), encoded by NRG857_00200.
- L-Carnitinyl-CoA ⇌ crotonobetainyl-CoA + H2O in the cytosol. Carnityl-CoA dehydratse (EC 4.2.1.149), encoded by NRG857_00190.
- crotonobetaine + ATP + CoA → crotonobetainyl-CoA + ADP + Phosphate in the cytosol. Crotonobetaine-CoA Ligase, encoded by NRG857_00195.
- CoA + L-Carnitine + ATP → L-Carnitinyl-CoA + Phosphate + ADP in the cytosol. Carnitine-CoA Ligase, encoded by NRG857_00195.
- D-Carnitine + CoA + ATP → ADP + Phosphate + D-carnitinyl-CoA in the cytosol. D-Carnitine-CoA Ligase, encoded by NRG857_00195.
- Ubiquinol-8 [cytosol] + 2 H+ [cytosol] + 0.5 O2 [cytosol] → Ubiquinone-8 [cytosol] + H2O [cytosol] + 2 H+ [periplasm]. cytochrome oxidase bd (ubiquinol-8: 2 protons) (periplasm), encoded by (NRG857_04450 and NRG857_04455) or (NRG857_03260 and NRG857_03265).
- Ubiquinol-8 [cytosol] + 4 H+ [cytosol] + 0.5 O2 [cytosol] → H2O [cytosol] + Ubiquinone-8 [cytosol] + 4 H+ [periplasm]. cytochrome oxidase bo3 (ubiquinol-8: 4 protons) (periplasm), encoded by NRG857_02020 and NRG857_02025 and NRG857_02030 and NRG857_02035.
- Ubiquinone-8 [cytosol] + Formate [periplasm] + 2 H+ [cytosol] → Ubiquinol-8 [cytosol] + CO2 [periplasm] + H+ [periplasm]. formate dehydrogenase (quinone-8) (periplasm), encoded by (NRG857_19430 and NRG857_19435 and NRG857_07305) or (NRG857_07300 and NRG857_07310 and NRG857_07315).
- Ubiquinone-8 + Glycerol 3-phosphate → Ubiquinol-8 + Dihydroxyacetone phosphate in the cytosol. glycerol-3-phosphate dehydrogenase (ubiquinone-8), encoded by (NRG857_11360 and NRG857_11365 and NRG857_11370) or NRG857_16955.
- D-Glucose [periplasm] + Ubiquinone-8 [cytosol] + H2O [periplasm] → Ubiquinol-8 [cytosol] + D-Gluconate [periplasm] + H+ [periplasm]. Glucose dehydrogenase (ubiquinone-8 as acceptor) (periplasm), encoded by NRG857_00645 or NRG857_03765.
- Ubiquinone-8 [cytosol] + 2 H+ [cytosol] + H2 [cytosol] → Ubiquinol-8 [cytosol] + 2 H+ [periplasm]. hydrogenase (ubiquinone-8: 2 protons) (periplasm), encoded by (NRG857_04420 and NRG857_04425 and NRG857_04430) or (NRG857_14860 and NRG857_14865 and NRG857_14870 and NRG857_14875) or (NRG857_13310 and NRG857_13315 and NRG857_13320 and NRG857_13325 and NRG857_13330 and NRG857_13335).
- Ubiquinone-8 + L-Lactate → Ubiquinol-8 + Pyruvate in the cytosol. L-Lactate dehydrogenase (ubiquinone), encoded by NRG857_17935 or (NRG857_01475 and NRG857_01480 and NRG857_01485).
- H2O + Ubiquinone-8 + Pyruvate → Ubiquinol-8 + Acetate + CO2 in the cytosol. pyruvate oxidase, encoded by NRG857_03935.
- Ubiquinone-8 + D-Lactate → Ubiquinol-8 + Pyruvate in the cytosol. D-lactate dehydrogenase, encoded by NRG857_10825.
- Ubiquinone-8 [cytosol] + NADH [cytosol] + 4 H+ [cytosol] → Ubiquinol-8 [cytosol] + NAD+ [cytosol] + 3 H+ [periplasm]. NADH dehydrogenase (ubiquinone-8 & 3 protons) (periplasm) (EC 1.6.5.3), encoded by NRG857_11525 and NRG857_11530 and NRG857_11535 and NRG857_11540 and NRG857_11545 and NRG857_11550 and NRG857_11555 and NRG857_11560 and NRG857_11565 and NRG857_11570 and NRG857_11575 and NRG857_11580 and NRG857_11585.
- Ubiquinone-8 + NADH + H+ → Ubiquinol-8 + NAD+ in the cytosol. NADH dehydrogenase (ubiquinone-8 ), encoded by NRG857_05350.
- NADPH + Ubiquinone-8 + H+ → NADP+ + Ubiquinol-8 in the cytosol. NADPH Quinone Reductase (Ubiquinone-8), encoded by NRG857_15045.
- NAD+ + NADPH → NADH + NADP+ in the cytosol. NAD transhydrogenase (EC 1.6.1.1, 1.6.1.2, 1.6.1.3), encoded by NRG857_19805 or (NRG857_08025 and NRG857_08030).
- Ubiquinol-8 [cytosol] + Nitrate [cytosol] + 2 H+ [cytosol] → H2O [cytosol] + Nitrite [cytosol] + Ubiquinone-8 [cytosol] + 2 H+ [periplasm]. Nitrate reductase (Ubiquinol-8) (periplasm), encoded by (NRG857_07270 and NRG857_07275 and NRG857_06275 and NRG857_06270) or (NRG857_06270 and NRG857_06275 and NRG857_06280 and NRG857_06285).
- Nitrite + 3 NADH + 5 H+ → 2 H2O + 3 NAD+ + Ammonium in the cytosol. nitrite Reductase (NADH) (EC 1.7.1.15, 1.7.1.4), encoded by NRG857_16685 and NRG857_16690.
- ATP + Diphosphate ⇌ ADP + Inorganic triphosphate in the cytosol. polyphosphate kinase, encoded by NRG857_12425.
- Phosphate + ATP ⇌ ADP + Diphosphate in the cytosol. polyphosphate kinase, encoded by NRG857_12425.
- Ubiquinol-8 + 2 O2 → 2 Superoxide anion + Ubiquinone-8 + 2 H+ in the cytosol. quinol monooxygenase (Ubiquinol-8), encoded by NRG857_15050.
- Ubiquinone-8 + Succinate → Ubiquinol-8 + Fumarate in the cytosol. succinate dehydrogenase (irreversible), encoded by NRG857_03210 and NRG857_03215 and NRG857_03220 and NRG857_03225.
- NADP+ [cytosol] + NADH [cytosol] + 2 H+ [periplasm] → NADPH [cytosol] + NAD+ [cytosol] + 2 H+ [cytosol]. NAD(P) transhydrogenase (periplasm) (EC 1.6.1.1), encoded by NRG857_08025 and NRG857_08030.
- NADPH + Oxidized thioredoxin + H+ → Reduced thioredoxin + NADP+ in the cytosol. thioredoxin reductase (NADPH) (EC 1.6.4.5, 1.8.1.9), encoded by (NRG857_18775 and NRG857_04050) or (NRG857_04050 and NRG857_12825).
- Menaquinol 8 [cytosol] + 2 H+ [cytosol] + 0.5 O2 [cytosol] → H2O [cytosol] + Menaquinone 8 [cytosol] + 2 H+ [periplasm]. cytochrome oxidase bd (menaquinol-8: 2 protons) (periplasm), encoded by NRG857_04450 and NRG857_04455.
- Menaquinone 8 [cytosol] + Formate [periplasm] + 2 H+ [cytosol] → CO2 [periplasm] + Menaquinol 8 [cytosol] + H+ [periplasm]. Formate Dehydrogenase (menaquinone-8) (periplasm), encoded by (NRG857_07300 and NRG857_07310 and NRG857_07315) or (NRG857_19430 and NRG857_19435 and NRG857_07305).
- Dimethyl sulfoxide + Menaquinol 8 → H2O + Dimethyl sulfide + Menaquinone 8 in the cytosol. Dimethyl sulfoxide reductase (Menaquinol 8), encoded by NRG857_07945 and NRG857_07950 and NRG857_07960 and NRG857_07965.
- Menaquinone 8 + Glycerol 3-phosphate → Dihydroxyacetone phosphate + Menaquinol 8 in the cytosol. glycerol-3-phosphate dehydrogenase (menaquinone-8), encoded by NRG857_11360 and NRG857_11365 and NRG857_11370.
- Dimethyl sulfoxide [periplasm] + Menaquinol 8 [cytosol] → H2O [periplasm] + Dimethyl sulfide [periplasm] + Menaquinone 8 [cytosol]. Dimethyl sulfoxide reductase (Menaquinol 8) (periplasm), encoded by NRG857_09385 and NRG857_09390.
- Menaquinone 8 [cytosol] + 2 H+ [cytosol] + H2 [cytosol] → Menaquinol 8 [cytosol] + 2 H+ [periplasm]. Hydrogenase (menaquinone8: 2 protons) (periplasm), encoded by (NRG857_04420 and NRG857_04425 and NRG857_04430) or (NRG857_14860 and NRG857_14865 and NRG857_14870 and NRG857_14875).
- Nitrate [cytosol] + 2 H+ [cytosol] + Menaquinol 8 [cytosol] → H2O [cytosol] + Nitrite [cytosol] + Menaquinone 8 [cytosol] + 2 H+ [periplasm]. Nitrate reductase (Menaquinol-8) (periplasm), encoded by (NRG857_07270 and NRG857_07275 and NRG857_06275 and NRG857_06270) or (NRG857_06270 and NRG857_06275 and NRG857_06280 and NRG857_06285).
- Menaquinone 8 + L-Lactate → Pyruvate + Menaquinol 8 in the cytosol. L-Lactate dehydrogenase (menaquinone), encoded by NRG857_17935 or (NRG857_01475 and NRG857_01480 and NRG857_01485).
- Menaquinol 8 + 2 O2 → 2 Superoxide anion + Menaquinone 8 + 2 H+ in the cytosol. quinol monooxygenase (menaquinol 8), encoded by NRG857_15050.
- Menaquinone 8 + NADH + H+ → NAD+ + Menaquinol 8 in the cytosol. NADH dehydrogenase (menaquinone-8 & 0 protons), encoded by NRG857_05350.
- Trimethylamine N-oxide + Menaquinol 8 + H+ → H2O + Menaquinone 8 + trimethylamine in the cytosol. Trimethylamine N-oxide reductase (menaquinol 8), encoded by NRG857_07945 and NRG857_07950 and NRG857_07960 and NRG857_07965.
- NADH [cytosol] + Menaquinone 8 [cytosol] + 4 H+ [cytosol] → 3 H+ [periplasm] + NAD+ [cytosol] + Menaquinol 8 [cytosol]. NADH dehydrogenase (menaquinone-8 & 3 protons) (periplasm) (EC 1.6.5.3), encoded by NRG857_11525 and NRG857_11530 and NRG857_11535 and NRG857_11540 and NRG857_11545 and NRG857_11550 and NRG857_11555 and NRG857_11560 and NRG857_11565 and NRG857_11570 and NRG857_11575 and NRG857_11580 and NRG857_11585.
- Trimethylamine N-oxide [periplasm] + Menaquinol 8 [cytosol] + H+ [periplasm] → trimethylamine [periplasm] + H2O [periplasm] + Menaquinone 8 [cytosol]. Trimethylamine N-oxide reductase (menaquinol 8) (periplasm), encoded by (NRG857_04835 and NRG857_04840) or (NRG857_09385 and NRG857_09390).
- NADPH + Menaquinone 8 + H+ → NADP+ + Menaquinol 8 in the cytosol. NADPH Quinone Reductase (Menaquinone-8), encoded by NRG857_15045.
- Dimethyl sulfoxide [periplasm] + 2-Demethylmenaquinol 8 [cytosol] → H2O [periplasm] + Dimethyl sulfide [periplasm] + 2-Demethylmenaquinone 8 [cytosol]. Dimethyl sulfoxide reductase (Demethylmenaquinol 8) (periplasm), encoded by NRG857_09385 and NRG857_09390.
- Glycerol 3-phosphate + 2-Demethylmenaquinone 8 → 2-Demethylmenaquinol 8 + Dihydroxyacetone phosphate in the cytosol. glycerol-3-phosphate dehydrogenase (demethylmenaquinone-8) (EC 1.1.99.5), encoded by NRG857_11360 and NRG857_11365 and NRG857_11370.
- Trimethylamine N-oxide [periplasm] + 2-Demethylmenaquinol 8 [cytosol] + H+ [periplasm] → trimethylamine [periplasm] + H2O [periplasm] + 2-Demethylmenaquinone 8 [cytosol]. Trimethylamine N-oxide reductase (demethylmenaquinol 8) (periplasm), encoded by (NRG857_04835 and NRG857_04840) or (NRG857_09385 and NRG857_09390).
- 2 H+ [cytosol] + 2-Demethylmenaquinone 8 [cytosol] + H2 [cytosol] → 2-Demethylmenaquinol 8 [cytosol] + 2 H+ [periplasm]. Hydrogenase (Demethylmenaquinone-8: 2 protons) (periplasm) (EC 1.18.99.1), encoded by (NRG857_04420 and NRG857_04425 and NRG857_04430) or (NRG857_14860 and NRG857_14865 and NRG857_14870 and NRG857_14875).
- NADH [cytosol] + 4 H+ [cytosol] + 2-Demethylmenaquinone 8 [cytosol] → 2-Demethylmenaquinol 8 [cytosol] + NAD+ [cytosol] + 3 H+ [periplasm]. NADH dehydrogenase (demethylmenaquinone-8 & 3 protons) (periplasm) (EC 1.6.5.3), encoded by NRG857_11525 and NRG857_11530 and NRG857_11535 and NRG857_11540 and NRG857_11545 and NRG857_11550 and NRG857_11555 and NRG857_11560 and NRG857_11565 and NRG857_11570 and NRG857_11575 and NRG857_11580 and NRG857_11585.
- NADH + H+ + 2-Demethylmenaquinone 8 → 2-Demethylmenaquinol 8 + NAD+ in the cytosol. NADH dehydrogenase (demethylmenaquinone-8 & 0 protons), encoded by NRG857_05350.
- NADPH + H+ + 2-Demethylmenaquinone 8 → NADP+ + 2-Demethylmenaquinol 8 in the cytosol. NADPH Quinone Reductase (2-Demethylmenaquinone-8), encoded by NRG857_15045.

Subsystem: Oxidative Phosphorylation